# Nitrogen cycle - Thiobacillus denitrificans
KEGG pathway tbd01310
Organism: Thiobacillus denitrificans (Prokaryotes > Bacteria > Betaproteobacteria > Thiobacillus)
Genes are placed on KEGG's reference pathway by orthology. The organism may not use every step.
Class: Pathway map

[Denitrification, nitrate => nitrogen (module M00529, complete in this genome)]
(1) Nitrate => Nitrite. Nitrite + Acceptor + H2O <=> Nitrate + Reduced acceptor (R00798, EC 1.7.99.-). Catalysed by nitrate reductase / nitrite oxidoreductase, alpha subunit: Tbd_1403; nitrate reductase / nitrite oxidoreductase, beta subunit: Tbd_1404; assimilatory nitrate reductase catalytic subunit: Tbd_2310; nitrate reductase gamma subunit: Tbd_1406.
(2) Nitrite => Nitric oxide. Nitric oxide + H2O + Ferricytochrome c <=> Nitrite + Ferrocytochrome c + H+ (R00783, EC 1.7.2.1). Catalysed by nitrite reductase (NO-forming) / hydroxylamine reductase: Tbd_0077. Alternatively: Nitric oxide + H2O + Oxidized azurin <=> Nitrite + Reduced azurin + H+ (R00785, EC 1.7.2.1). Catalysed by nitrite reductase (NO-forming) / hydroxylamine reductase: Tbd_0077.
(3) Nitric oxide => Nitrous oxide. 2 Nitric oxide + 2 Ferrocytochrome c + 2 H+ <=> Nitrous oxide + 2 Ferricytochrome c + H2O (R00294, EC 1.7.2.5). Catalysed by nitric oxide reductase subunit C: Tbd_0562, Tbd_0822; nitric oxide reductase subunit B: Tbd_0561, Tbd_0823.
(4) Nitrous oxide => Nitrogen. Nitrogen + 2 Ferricytochrome c + H2O <=> Nitrous oxide + 2 Ferrocytochrome c + 2 H+ (R02804, EC 1.7.2.4). Catalysed by nitrous-oxide reductase: Tbd_1389.

[Dissimilatory nitrate reduction, nitrate => ammonia (module M00530, partly present)]
(1) Nitrate => Nitrite. Reaction R00798 (Tbd_1403, Tbd_1404, Tbd_2310, Tbd_1406), as in step 1 of module M00529. Alternatively: Nitrate + Hydroquinone <=> Nitrite + Quinone + H2O (R09497, EC 1.7.5.1). Catalysed by nitrate reductase / nitrite oxidoreductase, alpha subunit: Tbd_1403; nitrate reductase / nitrite oxidoreductase, beta subunit: Tbd_1404; nitrate reductase gamma subunit: Tbd_1406.
(2) Nitrite => Ammonia. Ammonia + 3 NAD+ + 2 H2O <=> Nitrite + 3 NADH + 3 H+ (R00787, EC 1.7.1.4). Catalysed by nitrite reductase [NAD(P)H] small subunit: Tbd_2308; nitrite reductase [NAD(P)H] large subunit: Tbd_2309.

[Modules complete in this genome]
* Denitrification, nitrate => nitrogen (M00529)
* Assimilatory nitrate reduction, nitrate => ammonia (M00531)
